One subsystem of L_lactis_NZ9000 (DriesClose/Validation-PaRMMoSaHN), a genome-scale metabolic model of an organism or community that the file does not name: 19 reactions and 1 gene.

1. Succinyl-CoA:acetyl-CoA C-acyltransferase, EC 2.3.1.9, 2.3.1.16
   CoA + 3-Oxoadipyl-CoA → Acetyl-CoA + Succinyl-CoA  (cytosol)
   Genes: KDHFCO_04870

2. acetyl-CoA:propanoyl-CoA 2-C-acetyltransferase, EC 2.3.1.9, 2.3.1.16
   Acetyl-CoA + Propionyl-CoA ⇌ CoA + 2-Methylacetoacetyl-CoA  (cytosol)
   Genes: KDHFCO_04870

3. butanoyl-CoA:acetyl-CoA C-butanoyltransferase, EC 2.3.1.9, 2.3.1.16
   Acetyl-CoA + Butyryl-CoA ⇌ CoA + 3-Oxohexanoyl-CoA  (cytosol)
   Genes: KDHFCO_04870

4. Octanoyl-CoA:acetyl-CoA C-acyltransferase, EC 2.3.1.9, 2.3.1.16
   Acetyl-CoA + Octanoyl-CoA ⇌ CoA + 3-Oxodecanoyl-CoA  (cytosol)
   Genes: KDHFCO_04870

5. myristoyl-CoA:acetylCoA C-myristoyltransferase, EC 2.3.1.9, 2.3.1.16
   Acetyl-CoA + Myristoyl-CoA ⇌ CoA + 3-Oxopalmitoyl-CoA  (cytosol)
   Genes: KDHFCO_04870

6. Decanoyl-CoA:acetyl-CoA C-acyltransferase, EC 2.3.1.9, 2.3.1.16
   Acetyl-CoA + Decanoyl-CoA ⇌ CoA + 3-Oxododecanoyl-CoA  (cytosol)
   Genes: KDHFCO_04870

7. Hexanoyl-CoA:acetyl-CoA C-acyltransferase, EC 2.3.1.9, 2.3.1.16
   Acetyl-CoA + Hexanoyl-CoA ⇌ CoA + 3-Oxooctanoyl-CoA  (cytosol)
   Genes: KDHFCO_04870

8. rxn03796, EC 2.3.1.9, 2.3.1.16
   CoA + Benzoyl acetyl-CoA ⇌ H+ + Acetyl-CoA + Benzoyl-CoA  (cytosol)
   Genes: KDHFCO_04870

9. Acyl-CoA:acetyl-CoA C-acyltransferase, EC 2.3.1.9, 2.3.1.16
   Acetyl-CoA + Acyl-CoA ⇌ CoA + 3-Oxoacyl-CoA  (cytosol)
   Genes: KDHFCO_04870

10. Lauroyl-CoA:acetyl-CoA C-acyltransferase, EC 2.3.1.9, 2.3.1.16
   Acetyl-CoA + Lauroyl-CoA ⇌ CoA + 3-Oxotetradecanoyl-CoA  (cytosol)
   Genes: KDHFCO_04870

11. rxn07681, EC 2.3.1.9, 2.3.1.16
   Acetyl-CoA + OPC6-CoA ⇌ CoA + 3-Oxo-OPC8-CoA  (cytosol)
   Genes: KDHFCO_04870

12. rxn07685, EC 2.3.1.9, 2.3.1.16
   Acetyl-CoA + OPC4-CoA ⇌ CoA + 3-Oxo-OPC6-CoA  (cytosol)
   Genes: KDHFCO_04870

13. rxn07689, EC 2.3.1.9, 2.3.1.16
   Acetyl-CoA + (+)-7-Isojasmonic acid CoA ⇌ CoA + 3-Oxo-OPC4-CoA  (cytosol)
   Genes: KDHFCO_04870

14. rxn07727, EC 2.3.1.9, 2.3.1.16
   Acetyl-CoA + (4Z,7Z,10Z,13Z,16Z,19Z)-Docosahexaenoyl-CoA ⇌ CoA + (6Z,9Z,12Z,15Z,18Z,21Z)-3-Oxotetracosahexa-6,9,12,15,18,21-enoyl-CoA  (cytosol)
   Genes: KDHFCO_04870

15. rxn07743, EC 2.3.1.9, 2.3.1.16
   Acetyl-CoA + (4Z,7Z,10Z,13Z,16Z)-Docosapentaenoyl-CoA ⇌ CoA + (6Z,9Z,12Z,15Z,18Z)-3-Oxotetracosapenta-6,9,12,15,18-enoyl-CoA  (cytosol)
   Genes: KDHFCO_04870

16. 7-methyl-3-oxo-6-octenoyl-CoA:acetyl-CoA C-acyltransferase, EC 2.3.1.9, 2.3.1.16
   CoA + 7-Methyl-3-oxo-6-octenoyl-CoA ⇌ Acetyl-CoA + 5-Methylhex-4-enoyl-CoA  (cytosol)
   Genes: KDHFCO_04870

17. 3-methylcrotonyl-CoA:acetyl-CoA C-acyltransferase, EC 2.3.1.9, 2.3.1.16
   CoA + 5-Methyl-3-oxo-4-hexenoyl-CoA ⇌ H+ + Acetyl-CoA + Dimethylacryloyl-CoA  (cytosol)
   Genes: KDHFCO_04870

18. acetyl-CoA C-acyltransferase, putative / 3-ketoacyl-CoA thiolase, putative, EC 2.3.1.9, 2.3.1.16
   CoA + 3alpha,7alpha-Dihydroxy-5beta-24-oxocholestanoyl-CoA → Propionyl-CoA + Chenodeoxyglycocholoyl-CoA  (cytosol)
   Genes: KDHFCO_04870

19. 3-ketoacyl-CoA thiolase, EC 2.3.1.9, 2.3.1.16
   CoA + 3-Oxostearoyl-CoA → H+ + Acetyl-CoA + Palmitoyl-CoA  (cytosol)
   Genes: KDHFCO_04870

Subsystem: 10-cis-heptadecenoyl-CoA degradation (yeast)